One subsystem of Model Exported from COBRA Toolbox (emilpaulitz/PCM), a genome-scale metabolic model of an organism or community that the file does not name: 4 reactions and 4 genes.

1. Gln synthetase, EC 6.3.1.2
   Adenosine 5-triphosphate + Glutamate + Ammonia + 1.55063 prot_G01566 -> Adenosine 5-diphosphate + Orthophosphate + Glutamine + H+, proton  (chloroplast)
   Genes: ATTsu_0_5G36030

2. L-glutamate:ferredoxin oxidoreductase (transaminating), EC 1.4.7.1
   alpha-Ketoglutarate, 2-Oxoglutarate + Glutamine + 2 H+, proton + 2 Reduced ferredoxin + 0.30047 prot_G00566 -> 2 Glutamate + 2 Oxidized ferredoxin  (chloroplast)
   Genes: ATTsu_0_2G40330

3. L-glutamate:ferredoxin oxidoreductase (transaminating), EC 1.4.7.1
   alpha-Ketoglutarate, 2-Oxoglutarate + Glutamine + 2 H+, proton + 2 Reduced ferredoxin + 0.298901 prot_G01291 -> 2 Glutamate + 2 Oxidized ferredoxin  (chloroplast)
   Genes: ATTsu_0_5G13070

4. L-glutamate:ferredoxin oxidoreductase (transaminating), EC 1.4.7.1
   alpha-Ketoglutarate, 2-Oxoglutarate + Glutamine + 2 H+, proton + 2 Reduced ferredoxin + 0.409446 prot_G01558 -> 2 Glutamate + 2 Oxidized ferredoxin  (chloroplast)
   Genes: ATTsu_0_5G52420

Genes: ATTsu_0_5G36030, ATTsu_0_2G40330, ATTsu_0_5G13070, ATTsu_0_5G52420

Subsystem: MetaCyc:ammonia assimilation cycle II